The Consensus Genome-Scale Metabolic Model of Yeast (hongzhonglu/digital_cell_course): Transport [c, m]
Organism: Saccharomyces cerevisiae S288C
110 reactions and 26 genes.

reaction | equation | compartment | EC | gene rule | PMID
r_1100: 3-hexaprenyl-4,5-dihydroxybenzoate transport | 3-hexaprenyl-4,5-dihydroxybenzoic acid [cytoplasm] <=> 3-hexaprenyl-4,5-dihydroxybenzoic acid [mitochondrion] | several | - | - | 11583838
r_1110: ADP/ATP transporter | ADP [cytoplasm] + ATP [mitochondrion] <=> ADP [mitochondrion] + ATP [cytoplasm] | several | - | PET9 or AAC3 or AAC1 | 22672422, 7003152, 14998997
r_1129: coenzyme A transport | CoA [cytoplasm] => CoA [mitochondrion] | several | - | LEU5 | 11158296
r_1130: CTP transport | CMP [mitochondrion] + CTP [cytoplasm] + H+ [cytoplasm] => CMP [cytoplasm] + CTP [mitochondrion] + H+ [mitochondrion] | several | - | RIM2 | 16844075
r_1131: CTP/CMP antiport | CMP [mitochondrion] + CTP [cytoplasm] + 2 H+ [cytoplasm] => CMP [cytoplasm] + CTP [mitochondrion] + 2 H+ [mitochondrion] | several | - | RIM2 | 16194150
r_1137: D-lactate transport | (R)-lactate [cytoplasm] + H+ [cytoplasm] => (R)-lactate [mitochondrion] + H+ [mitochondrion] | several | - | - | 14871487
r_1138: D-lactate/pyruvate antiport | (R)-lactate [cytoplasm] + pyruvate [mitochondrion] <=> (R)-lactate [mitochondrion] + pyruvate [cytoplasm] | several | - | - | 14871487
r_1179: iron (II) transport | iron(2+) [cytoplasm] => iron(2+) [mitochondrion] | several | - | MRS3 or MRS4 | 9660806
r_1182: isopentenyl diphosphate transport | isopentenyl diphosphate [cytoplasm] <=> isopentenyl diphosphate [mitochondrion] | several | - | - | 11583838
r_1194: L-glutamate transport | L-glutamate [cytoplasm] => L-glutamate [mitochondrion] | several | - | AGC1 | 14622413
r_1226: malate transport | (S)-malate [cytoplasm] + phosphate [mitochondrion] => (S)-malate [mitochondrion] + phosphate [cytoplasm] | several | - | DIC1 | -
r_1229: NAD transport | NAD [cytoplasm] => NAD [mitochondrion] | several | - | YEA6 or YIA6 | 16291748, 9169870
r_1237: ornithine transport | H+ [cytoplasm] + ornithine [mitochondrion] => H+ [mitochondrion] + ornithine [cytoplasm] | several | - | ORT1 | 10428783
r_1242: pentaprenyl diphosphate transport | pentaprenyl diphosphate [cytoplasm] <=> pentaprenyl diphosphate [mitochondrion] | several | - | - | 11583838
r_1245: phosphate transport | H+ [cytoplasm] + phosphate [cytoplasm] => H+ [mitochondrion] + phosphate [mitochondrion] | several | - | PIC2 or MIR1 | -
r_1264: succinate transport | phosphate [mitochondrion] + succinate [cytoplasm] => phosphate [cytoplasm] + succinate [mitochondrion] | several | - | DIC1 | -
r_1265: succinate-fumarate transport | fumarate [mitochondrion] + succinate [cytoplasm] => fumarate [cytoplasm] + succinate [mitochondrion] | several | - | SFC1 | 9395087
r_1275: UTP transport | FMN [mitochondrion] + H+ [cytoplasm] + UMP [mitochondrion] + UTP [cytoplasm] => FMN [cytoplasm] + H+ [mitochondrion] + UMP [cytoplasm] + UTP [mitochondrion] | several | - | RIM2 | 16844075
r_1276: UTP/UMP antiport | 2 H+ [cytoplasm] + UMP [mitochondrion] + UTP [cytoplasm] => 2 H+ [mitochondrion] + UMP [cytoplasm] + UTP [mitochondrion] | several | - | RIM2 | 16194150
r_1567: 2-dehydro-3-deoxy-D-arabino-heptonate7-phohsphate transport | 7-phospho-2-dehydro-3-deoxy-D-arabino-heptonic acid [cytoplasm] <=> 7-phospho-2-dehydro-3-deoxy-D-arabino-heptonic acid [mitochondrion] | several | - | - | -
r_1568: 2-dehydropantoate transport | 2-dehydropantoate [cytoplasm] <=> 2-dehydropantoate [mitochondrion] | several | - | - | -
r_1574: 2-isopropylmalate transport | 2-isopropylmalate [cytoplasm] <=> 2-isopropylmalate [mitochondrion] | several | - | OAC1 | -
r_1576: 2-methyl-1-butanol transport | 2-methylbutanol [cytoplasm] <=> 2-methylbutanol [mitochondrion] | several | - | - | -
r_1579: 2-methylbutanal transport | 2-methylbutanal [cytoplasm] <=> 2-methylbutanal [mitochondrion] | several | - | - | -
r_1583: 2-methylpropanal transport | isobutyraldehyde [cytoplasm] <=> isobutyraldehyde [mitochondrion] | several | - | - | -
r_1585: 2-oxobutanoate transporter | 2-oxobutanoate [cytoplasm] <=> 2-oxobutanoate [mitochondrion] | several | - | AQR1 or JEN1 | -
r_1591: 2-phenylethanol transport | 2-phenylethanol [mitochondrion] <=> 2-phenylethanol [cytoplasm] | several | - | - | -
r_1595: 3-carboxy-4-methyl-2-oxopentanoate transport | (2S)-2-isopropyl-3-oxosuccinate [cytoplasm] <=> (2S)-2-isopropyl-3-oxosuccinate [mitochondrion] | several | - | - | -
r_1596: 3-methyl-2-oxopentanoate transport | (S)-3-methyl-2-oxopentanoate [cytoplasm] <=> (S)-3-methyl-2-oxopentanoate [mitochondrion] | several | - | - | -
r_1600: 3-methylbutanal transport | 3-methylbutanal [cytoplasm] <=> 3-methylbutanal [mitochondrion] | several | - | - | -
r_1601: 3-octaprenyl-4-hydroxybenzoate transport | 3-hexaprenyl-4-hydroxybenzoic acid [cytoplasm] <=> 3-hexaprenyl-4-hydroxybenzoic acid [mitochondrion] | several | - | - | -
r_1606: 4-aminobenzoate transport | 4-aminobenzoate [cytoplasm] <=> 4-aminobenzoate [mitochondrion] | several | - | - | -
r_1607: 4-aminobutanal transport | 4-aminobutanal [cytoplasm] <=> 4-aminobutanal [mitochondrion] | several | - | - | -
r_1608: 4-aminobutyrate transport | gamma-aminobutyrate [cytoplasm] <=> gamma-aminobutyrate [mitochondrion] | several | - | - | -
r_1609: 4-hydroxy-2-oxoglutarate transport | 4-hydroxy-2-oxoglutarate [cytoplasm] <=> 4-hydroxy-2-oxoglutarate [mitochondrion] | several | - | - | -
r_1611: 4-hydroxybenzoate transport | 4-hydroxybenzoate [cytoplasm] <=> 4-hydroxybenzoate [mitochondrion] | several | - | - | -
r_1622: 5-aminolevulinate transport | 5-aminolevulinate [cytoplasm] <=> 5-aminolevulinate [mitochondrion] | several | - | - | -
r_1632: acetaldehyde transport | acetaldehyde [mitochondrion] <=> acetaldehyde [cytoplasm] | several | - | - | -
r_1640: adenine transport | adenine [cytoplasm] <=> adenine [mitochondrion] | several | - | - | -
r_1658: asparagine transport | L-asparagine [cytoplasm] => L-asparagine [mitochondrion] | several | - | GNP1 | -
r_1696: CO2 transport | CO2 [cytoplasm] <=> CO2 [mitochondrion] | several | - | - | -
r_1708: D-erythrose 4-phosphate transport | D-erythrose 4-phosphate [cytoplasm] <=> D-erythrose 4-phosphate [mitochondrion] | several | - | - | -
r_1738: dhnpt transport | 7,8-dihydroneopterin [cytoplasm] <=> 7,8-dihydroneopterin [mitochondrion] | several | - | - | -
r_1743: dihydrofolate transport | dihydrofolic acid [cytoplasm] <=> dihydrofolic acid [mitochondrion] | several | - | - | -
r_1745: dihydropteroate transport | 7,8-dihydropteroate [cytoplasm] <=> 7,8-dihydropteroate [mitochondrion] | several | - | - | -
r_1746: dihydroxyacetone phosphate transport | dihydroxyacetone phosphate [mitochondrion] <=> dihydroxyacetone phosphate [cytoplasm] | several | - | - | 22672422
r_1763: ethanol transport, mitochondrial | ethanol [cytoplasm] <=> ethanol [mitochondrion] | several | - | - | -
r_1766: farnesyl diphosphate transport | farnesyl diphosphate [cytoplasm] <=> farnesyl diphosphate [mitochondrion] | several | - | - | -
r_1794: formate transport | formate [mitochondrion] => formate [cytoplasm] | several | - | - | -
r_1809: glycerol-3-phosphate shuttle | glycerol 3-phosphate [cytoplasm] <=> glycerol 3-phosphate [mitochondrion] | several | - | - | 22672422
r_1811: glycine transport | L-glycine [cytoplasm] <=> L-glycine [mitochondrion] | several | - | YMC1 | -
r_1812: glycoaldehyde transport | glycolaldehyde [cytoplasm] <=> glycolaldehyde [mitochondrion] | several | - | - | -
r_1819: guanine transport | guanine [cytoplasm] <=> guanine [mitochondrion] | several | - | - | -
r_1822: guanosine transport | guanosine [cytoplasm] => guanosine [mitochondrion] | several | - | - | -
r_1840: hydroxymethylglutaryl-CoA transport | 3-hydroxy-3-methylglutaryl-CoA [cytoplasm] <=> 3-hydroxy-3-methylglutaryl-CoA [mitochondrion] | several | - | - | -
r_1844: indole-3-acetaldehyde transport | indol-3-ylacetaldehyde [cytoplasm] <=> indol-3-ylacetaldehyde [mitochondrion] | several | - | - | -
r_1846: indole-3-acetate transport | indole-3-acetate [cytoplasm] <=> indole-3-acetate [mitochondrion] | several | - | - | -
r_1864: isoamyl alcohol transport | isoamylol [cytoplasm] <=> isoamylol [mitochondrion] | several | - | - | -
r_1869: isobutyl alcohol transport | isobutanol [cytoplasm] <=> isobutanol [mitochondrion] | several | - | - | -
r_1874: L-alanine transport | L-alanine [mitochondrion] => L-alanine [cytoplasm] | several | - | - | -
r_1884: L-erythro-4-hydroxyglutamate transport | erythro-4-hydroxy-L-glutamic acid [cytoplasm] <=> erythro-4-hydroxy-L-glutamic acid [mitochondrion] | several | - | - | -
r_1898: L-isoleucine transport | L-isoleucine [mitochondrion] => L-isoleucine [cytoplasm] | several | - | - | -
r_1905: L-proline transport | L-proline [cytoplasm] <=> L-proline [mitochondrion] | several | - | - | -
r_1935: methionine transport | L-methionine [mitochondrion] => L-methionine [cytoplasm] | several | - | GNP1 | -
r_1965: NH3 transport | ammonium [cytoplasm] <=> ammonium [mitochondrion] | several | - | - | -
r_1978: O2 transport | oxygen [cytoplasm] <=> oxygen [mitochondrion] | several | - | - | -
r_1996: panthetheine 4'-phosphate transport | pantetheine 4'-phosphate [cytoplasm] <=> pantetheine 4'-phosphate [mitochondrion] | several | - | - | -
r_2003: phenylacetaldehyde transport | phenylacetaldehyde [cytoplasm] <=> phenylacetaldehyde [mitochondrion] | several | - | - | -
r_2004: phenylalanine transport | L-phenylalanine [cytoplasm] => L-phenylalanine [mitochondrion] | several | - | - | -
r_2022: protoporphyrinogen IX transport | protoporphyrinogen [cytoplasm] <=> protoporphyrinogen [mitochondrion] | several | - | - | -
r_2023: PRPP transport | PRPP [cytoplasm] <=> PRPP [mitochondrion] | several | - | - | -
r_2032: pyrophosphate transport | diphosphate [cytoplasm] <=> diphosphate [mitochondrion] | several | - | - | -
r_2036: quinolinate transport | quinolinate [cytoplasm] <=> quinolinate [mitochondrion] | several | - | - | -
r_2039: riboflavin transport | riboflavin [cytoplasm] => riboflavin [mitochondrion] | several | - | - | -
r_2042: S-adenosyl-L-homocysteine transport | S-adenosyl-L-homocysteine [cytoplasm] <=> S-adenosyl-L-homocysteine [mitochondrion] | several | - | - | -
r_2045: serine transport | L-serine [cytoplasm] <=> L-serine [mitochondrion] | several | - | GNP1 | -
r_2072: threonine transport | L-threonine [cytoplasm] => L-threonine [mitochondrion] | several | - | GNP1 | -
r_2082: tryptophan transport | L-tryptophan [cytoplasm] => L-tryptophan [mitochondrion] | several | - | - | -
r_2085: tryptophol transport | tryptophol [cytoplasm] <=> tryptophol [mitochondrion] | several | - | - | -
r_2086: tyrosine transport | L-tyrosine [cytoplasm] => L-tyrosine [mitochondrion] | several | - | - | -
r_2093: valine transport | L-valine [cytoplasm] <=> L-valine [mitochondrion] | several | - | - | -
r_2096: water diffusion | H2O [cytoplasm] <=> H2O [mitochondrion] | several | - | - | -
r_2129: proton leak | H+ [cytoplasm] => H+ [mitochondrion] | several | - | - | 22672422
r_4040: heme a transport | heme a [mitochondrion] <=> heme a [cytoplasm] | several | - | - | -
r_4327: Magnesium transporter MRS2, mitochondrial (RNA-splicing protein MRS2) | Mg(2+) [cytoplasm] <=> Mg(2+) [mitochondrion] | several | - | MRS2 or MFM1 | -
r_4476: N-acetyl-L-glutamate transport | N-acetyl-L-glutamate [cytoplasm] <=> N-acetyl-L-glutamate [mitochondrion] | several | - | - | -
r_4605: nicotinate transport | H+ [cytoplasm] + nicotinate [cytoplasm] <=> H+ [mitochondrion] + nicotinate [mitochondrion] | several | - | - | -
r_4608: propionyl-CoA transport | ATP [cytoplasm] + H2O [cytoplasm] + propionyl-CoA [cytoplasm] => ADP [mitochondrion] + H+ [mitochondrion] + phosphate [mitochondrion] + propionyl-CoA [mitochondrion] | several | - | - | -
r_4613: oleate transport | oleate [cytoplasm] <=> oleate [mitochondrion] | several | - | - | -
r_4615: L-glutamine transport | L-glutamine [cytoplasm] <=> L-glutamine [mitochondrion] | several | - | - | -
r_4621: O-acetyl-L-serine transport | O-acetyl-L-serine [cytoplasm] <=> O-acetyl-L-serine [mitochondrion] | several | - | - | -
r_4622: hydrogen sulfide transport | hydrogen sulfide [cytoplasm] <=> hydrogen sulfide [mitochondrion] | several | - | - | -
r_4623: L-cysteinylglycine transport | H+ [cytoplasm] + L-cysteinylglycine [cytoplasm] <=> H+ [mitochondrion] + L-cysteinylglycine [mitochondrion] | several | - | - | -
r_4625: thiosulfate transport | thiosulfate [cytoplasm] <=> thiosulfate [mitochondrion] | several | - | - | -
r_4626: sulphite transport | sulphite [cytoplasm] <=> sulphite [mitochondrion] | several | - | - | -
r_4634: ethyl hexanoate transport, mitochondrial | ethyl hexanoate [mitochondrion] <=> ethyl hexanoate [cytoplasm] | several | - | - | -
r_4635: ethyl octanoate transport, mitochondrial | ethyl octanoate [mitochondrion] <=> ethyl octanoate [cytoplasm] | several | - | - | -
r_4636: ethyl butanoate transport, mitochondrial | ethyl butanoate [mitochondrion] <=> ethyl butanoate [cytoplasm] | several | - | - | -
r_4637: hexyl acetate transport, mitochondrial | hexyl acetate [mitochondrion] => hexyl acetate [cytoplasm] | several | - | - | -
r_4638: ethyl decanoate transport, mitochondrial | ethyl decanoate [mitochondrion] => ethyl decanoate [cytoplasm] | several | - | - | -
r_4650: ethyl acetate transport, mitochondrial | ethyl acetate [mitochondrion] => ethyl acetate [cytoplasm] | several | - | - | -
r_4655: 1-propyl alcohol transport, mitochondrial | propanol [mitochondrion] <=> propanol [cytoplasm] | several | - | - | -
r_4664: methionol transport, mitochondrial | methionol [mitochondrion] <=> methionol [cytoplasm] | several | - | - | -
r_4673: tyrosol transport, mitochondrial | tyrosol [mitochondrion] <=> tyrosol [cytoplasm] | several | - | - | -
r_4697: ethyl propionate transport, mitochondrial | ethyl propionate [mitochondrion] <=> ethyl propionate [cytoplasm] | several | - | - | -
r_4745: polyphosphate transport, c-m | H+ [cytoplasm] + polyphosphate [cytoplasm] <=> H+ [mitochondrion] + polyphosphate [mitochondrion] | several | - | - | -
r_1099: 2-oxoadipate and 2-oxoglutarate transport | 2-oxoadipic acid [mitochondrion] + 2-oxoglutarate [cytoplasm] <=> 2-oxoadipic acid [cytoplasm] + 2-oxoglutarate [mitochondrion] | several | - | ODC2 or ODC1 | 16844075, 11013234
r_1112: AKG transporter, mitochonrial | 2-oxoglutarate [cytoplasm] + citrate [mitochondrion] <=> 2-oxoglutarate [mitochondrion] + citrate [cytoplasm] | several | - | YHM2 | 20371607
r_2132: oxoglutarate/malate exchange | (S)-malate [cytoplasm] + 2-oxoglutarate [mitochondrion] => (S)-malate [mitochondrion] + 2-oxoglutarate [cytoplasm] | several | - | ODC2 or ODC1 | 16844075
r_1127: citrate transport | citrate [cytoplasm] + phosphoenolpyruvate [mitochondrion] <=> citrate [mitochondrion] + phosphoenolpyruvate [cytoplasm] | several | - | CTP1 | -